AGORA2 Clostridium botulinum E3 str Alaska E43: Vitamin B6 metabolism
Organism: Clostridium botulinum E3 str Alaska E43
8 reactions and 11 genes.

reaction | equation | compartment | EC | gene rule | PMID
4-Hydroxy-L-threonine synthase | Water + O-Phospho-4-hydroxy-L-threonine => 4-Hydroxy-L-threonine + hydrogenphosphate | cytosol | 4.2.3.1 | CLH_RS12710 or WP_012450675.1 | -
Erythrose 4-phosphate dehydrogenase | D-Erythrose 4-phosphate + Water + Nicotinamide adenine dinucleotide <=> 4-Phospho-D-erythronate + 2 proton + Nicotinamide adenine dinucleotide - reduced | cytosol | 1.2.1.72 | 508767.5.2727.peg | -
Erythronate 4-phosphate (4per) dehydrogenase | 4-Phospho-D-erythronate + Nicotinamide adenine dinucleotide <=> proton + Nicotinamide adenine dinucleotide - reduced + 2-Oxo-3-hydroxy-4-phosphobutanoate | cytosol | 1.1.1.290 | 508767.5.3117_4.peg or 508767.5.849_4.peg | -
Pyridoxine biosynthesis glutamine amidotransferase | Glyceraldehyde 3-phosphate + L-glutamine + D-ribulose 5-phosphate(2-) => L-glutamate + 3 Water + proton + hydrogenphosphate + Pyridoxal 5-phosphate | cytosol | 2.4.2.- | - | -
Pyridoxamine Kinase | ATP + Pyridoxamine => ADP + proton + Pyridoxamine 5-phosphate | cytosol | 2.7.1.35 | CLH_RS14205 or (WP_003374429.1 or CLH_RS12705) | -
Pyridoxal Dehydrogenase | Water + O2 + Pyridoxal => 4-pyridoxate + Hydrogen peroxide | cytosol | 1.2.3.8 | WP_012450566.1 | -
Pyridoxal Kinase | ATP + Pyridoxal => ADP + proton + Pyridoxal 5-phosphate | cytosol | 2.7.1.35 | 508767.5.2769_12.peg or 508767.5.2861_11.peg | -
Pyridoxine Kinase | ATP + Pyridoxine => ADP + proton + Pyridoxine 5-phosphate | cytosol | 2.7.1.35 | CLH_RS14205 or (WP_003374429.1 or CLH_RS12705) | -